AGORA2 Bacillus toyonensis BAG1O 2: Thiamine metabolism
Organism: Bacillus toyonensis BAG1O 2
15 reactions and 18 genes.

1. 4-amino-5-hydroxymethyl-2-methylpyrimidine synthetase (AHMMPS)
   5-amino-1-(5-phospho-D-ribosyl)imidazole + H2O → 4-Amino-5-hydroxymethyl-2-methylpyrimidine + glycolaldehyde + 0.5 O2 + phosphate  (cytosol)
   Genes: Bacillus_toyonensis_BAG1O_2__.RAST.CDS.338

2. hydroxymethylpyrimidine kinase (ATP) (HMPK1), EC 2.7.1.49
   4-Amino-5-hydroxymethyl-2-methylpyrimidine + ATP → 4-Amino-2-methyl-5-phosphomethylpyrimidine + ADP + H+  (cytosol)
   Genes: Bacillus_toyonensis_BAG1O_2__.RAST.CDS.4799

3. phosphomethylpyrimidine kinase (PMPK), EC 2.7.4.7
   4-Amino-2-methyl-5-phosphomethylpyrimidine + ATP → 2-Methyl-4-amino-5-hydroxymethylpyrimidine diphosphate + ADP  (cytosol)
   Genes: 1053168.3.4753_18.peg

4. thiamine-phosphate diphosphorylase (TMPPP), EC 2.5.1.3
   2-Methyl-4-amino-5-hydroxymethylpyrimidine diphosphate + 4-Methyl-5-(2-phosphoethyl)-thiazole + H+ → Diphosphate + Thiamin monophosphate  (cytosol)
   Genes: Bacillus_toyonensis_BAG1O_2__.RAST.CDS.5101

5. Thiamine-phosphate diphosphorylase (TMPPP_1)
   2-Methyl-4-amino-5-hydroxymethylpyrimidine diphosphate + 4-Methyl-5-[2-(phosphonooxy)ethyl]-1,3-thiazole-2-carboxylate + 2 H+ ⇌ CO2 + Diphosphate + Thiamin monophosphate  (cytosol)
   Genes: 1053168.3.5052_5.peg

6. 4-amino-2-methyl-5-phosphomethylpyrimidine synthetase (AMPMS2)
   5-amino-1-(5-phospho-D-ribosyl)imidazole + H2O + NAD+ → 4-Amino-2-methyl-5-phosphomethylpyrimidine + 2 Formate + 3 H+ + NADH  (cytosol)

7. 4-amino-2-methyl-5-phosphomethylpyrimidine synthetase (AMPMS3)
   5-amino-1-(5-phospho-D-ribosyl)imidazole + S-Adenosyl-L-methionine → 4-Amino-2-methyl-5-phosphomethylpyrimidine + carbon monoxide + 5-Deoxyadenosine + Formate + 2 H+ + L-methionine  (cytosol)
   Genes: 1053168.3.336_16.peg

8. Glycine oxidase (GLYO), EC 1.4.3.19
   Glycine + O2 → Hydrogen peroxide + Iminoglycine  (cytosol)
   Genes: 1053168.3.4757.peg

9. Thiazole synthase (DXYTST)
   1-deoxy-D-xylulose 5-phosphate + Iminoglycine + Thiocarboxy-[ThiS protein] ⇌ 2-[(2R,5Z)-2-Carboxy-4-methylthiazol-5(2H)-ylidene]ethyl phosphate + 2 H2O + H+ + [ThiS protein]  (cytosol)
   Genes: 1053168.3.4755.peg

10. Glycine oxidase (GLYO1), EC 1.4.3.19, 1.4.3.3
   Glycine + H2O + O2 → glyoxylate + Hydrogen peroxide + Ammonium  (cytosol)
   Genes: Bacillus_toyonensis_BAG1O_2__.RAST.CDS.4803

11. tRNA uracil 4-sulfurtransferase (THII)
   Adenylyl-[ThiS protein] + S-sulfanylcysteine-[IscS protein] + NADPH ⇌ AMP + HS-[IscS protein] + NADP+ + Thiocarboxy-[ThiS protein]  (cytosol)
   Genes: 1053168.3.881_21.peg

12. thiazole phosphate synthesis (THZPSN)
   ATP + L-cysteine + 1-deoxy-D-xylulose 5-phosphate + L-tyrosine → 4-Hydroxy-benzyl alcohol + 4-Methyl-5-(2-phosphoethyl)-thiazole + L-alanine + AMP + CO2 + H2O + H+ + Diphosphate  (cytosol)
   Genes: unknown gene and (Bacillus_toyonensis_BAG1O_2__.RAST.CDS.1129 or Bacillus_toyonensis_BAG1O_2__.RAST.CDS.1093) and unknown gene and Bacillus_toyonensis_BAG1O_2__.RAST.CDS.4800 and Bacillus_toyonensis_BAG1O_2__.RAST.CDS.4801 and Bacillus_toyonensis_BAG1O_2__.RAST.CDS.4802

13. Thiamin Pyrophosphokinase (Ec 2.7.6.2) (TMDPK)
   ATP + Thiamin → AMP + H+ + Thiamine diphosphate  (cytosol)
   Genes: Bacillus_toyonensis_BAG1O_2__.RAST.CDS.1692

14. thiaminase (TMN), EC 3.5.99.2
   H2O + Thiamin → 4-Amino-5-hydroxymethyl-2-methylpyrimidine + 4-Methyl-5-(2-hydroxyethyl)-thiazole + H+  (cytosol)
   Genes: Bacillus_toyonensis_BAG1O_2__.RAST.CDS.3014

15. hydroxyethylthiazole kinase (HETZK), EC 2.7.1.50
   4-Methyl-5-(2-hydroxyethyl)-thiazole + ATP → 4-Methyl-5-(2-phosphoethyl)-thiazole + ADP + H+  (cytosol)
   Genes: Bacillus_toyonensis_BAG1O_2__.RAST.CDS.5102

Genes: Bacillus_toyonensis_BAG1O_2__.RAST.CDS.338, 1053168.3.336_16.peg, 1053168.3.4755.peg, 1053168.3.4757.peg, Bacillus_toyonensis_BAG1O_2__.RAST.CDS.4803, Bacillus_toyonensis_BAG1O_2__.RAST.CDS.5102, Bacillus_toyonensis_BAG1O_2__.RAST.CDS.4799, 1053168.3.4753_18.peg, 1053168.3.881_21.peg, Bacillus_toyonensis_BAG1O_2__.RAST.CDS.1129, Bacillus_toyonensis_BAG1O_2__.RAST.CDS.1093, Bacillus_toyonensis_BAG1O_2__.RAST.CDS.4800, Bacillus_toyonensis_BAG1O_2__.RAST.CDS.4801, Bacillus_toyonensis_BAG1O_2__.RAST.CDS.4802, Bacillus_toyonensis_BAG1O_2__.RAST.CDS.1692, Bacillus_toyonensis_BAG1O_2__.RAST.CDS.3014, Bacillus_toyonensis_BAG1O_2__.RAST.CDS.5101, 1053168.3.5052_5.peg